AGORA2 Helicobacter pylori Hp H 24c: Cell wall biosynthesis
Organism: Helicobacter pylori Hp H 24c
35 reactions and 26 genes.
Reactions are grouped by the subsystem they have in other AGORA2 strains.

reaction | equation | compartment | EC | gene rule | PMID
CDPEAS: R07384 | CMP + 2 H+ + Plasmenylethanolamine <=> 1-Alkenyl-2-acylglycerol + CDP-ethanolamine(1-) | cytoplasm | - | WP_000967159.1 or AYS49_RS02675 | -
ETHAAL: Ethanolamine ammonia-lyase | Ethanolamine => Acetaldehyde + Ammonium | cytoplasm | 4.3.1.7 | WP_000893805.1 or AYS49_RS04285 | -
G1PACT: glucosamine-1-phosphate N-acetyltransferase | Acetyl-CoA + D-Glucosamine 1-phosphate => N-Acetyl-D-glucosamine 1-phosphate + CoA + H+ | cytoplasm | 2.3.1.157 | 992095.3.755_5_4.peg | -
GLNSP1: glutamine synthetase (uaaAgld) | ATP + Ammonium + Undecaprenyl-diphospho-N-acetylmuramoyl-(N-acetylglucosamine)-L-alanyl-D-glutamyl-L-lysyl-D-alanyl-D-alanine => ADP + H+ + phosphate + Undecaprenyl-diphospho-N-acetylmuramoyl-(N-acetylglucosamine)-L-alanyl-D-glutaminyl-L-lysyl-D-alanyl-D-alanine | cytoplasm | 6.3.1.2 | AYS49_RS02760 | -
HDG3PACT: Hexadecanoyl(palmitoyl)-glycerol-3-phosphate O-acyltransferase | Glycerol 3-phosphate + fa6coa,Iso-C16:0 CoA Isohexadecanoyl-CoA <=> 1-hexadecanoyl-sn-glycerol 3-phosphate + CoA | cytoplasm | - | WP_001879001.1 or (AYS49_RS01345 and AYS49_RS07750) | -
PGAMT: phosphoglucosamine mutase | D-Glucosamine 1-phosphate <=> D-Glucosamine 6-phosphate | cytoplasm | 5.4.2.10 | 992095.3.1347_3.peg or 992095.3.163_3.peg | -
SGAT: Stearoyl-glycerol-3-phosphate O-acyltransferase | Glycerol 3-phosphate + Stearoyl-CoA (n-C18:0CoA) => 1-octadecanoyl-sn-glycerol 3-phosphate + CoA | cytoplasm | - | WP_001879001.1 or (AYS49_RS07750 and AYS49_RS01345) | -
TDG3PACT: Tetradecanoyl-CoA(myristoyl)-glycerol-3-phosphate O-acyltransferase | Glycerol 3-phosphate + Tetradecanoyl-CoA (n-C14:0CoA) <=> 1-tetradecanoyl-sn-glycerol 3-phosphate + CoA | cytoplasm | - | WP_001879001.1 or (AYS49_RS07750 and AYS49_RS01345) | -
TDPDRE: DTDP-4-Dehydrorhamnose 3, 5-Epimerase | dTDP-4-dehydro-6-deoxy-alpha-D-glucose(2-) => dTDP-4-dehydro-6-deoxy-L-mannose(2-) | cytoplasm | 5.1.3.13 | - | -
TECA5S140: myristoyl-lipoteichoic acid synthesis (n=24), linked, N-acetylglucosamine substituted | Myristoyllipoteichoic acid (n=24), linked, unsubstituted + 24 UDP-N-acetyl-alpha-D-glucosamine(2-) <=> 24 H+ + Myristoyllipoteichoic acid (n=24), linked, N-acetyl-D-glucosamine + 24 UDP | cytoplasm | 2.7.8.- | AYS49_RS00330 | -
TECA5S160: palmitoyl-lipoteichoic acid synthesis (n=24), linked, N-acetylglucosamine substituted | Palmitoyllipoteichoic acid (n=24), linked, unsubstituted + 24 UDP-N-acetyl-alpha-D-glucosamine(2-) <=> 24 H+ + Palmitoyllipoteichoic acid (n=24), linked, N-acetyl-D-glucosamine + 24 UDP | cytoplasm | 2.7.8.- | AYS49_RS00330 | -
TECA5S180: stearoyl-lipoteichoic acid synthesis (n=24), linked, N-acetylglucosamine substituted | Stearoyllipoteichoic acid (n=24), linked, unsubstituted + 24 UDP-N-acetyl-alpha-D-glucosamine(2-) <=> 24 H+ + Stearoyllipoteichoic acid (n=24), linked, N-acetyl-D-glucosamine + 24 UDP | cytoplasm | 2.7.8.- | AYS49_RS00330 | -
TECA5SAI15: anteisopentadecanoyl-lipoteichoic acid synthesis (n=24), linked, N-acetylglucosamine substituted | Anteisopentadecanoyllipoteichoic acid (n=24), linked, unsubstituted + 24 UDP-N-acetyl-alpha-D-glucosamine(2-) <=> Anteisopentadecanoyllipoteichoic acid (n=24), linked, N-acetyl-D-glucosamine + 24 H+ + 24 UDP | cytoplasm | 2.7.8.- | AYS49_RS00330 | -
TECA5SAI17: anteisoheptadecanoyl-lipoteichoic acid synthesis (n=24), linked, N-acetylglucosamine substituted | Anteisoheptadecanoyllipoteichoic acid (n=24), linked, unsubstituted + 24 UDP-N-acetyl-alpha-D-glucosamine(2-) <=> Anteisoheptadecanoyllipoteichoic acid (n=24), linked, N-acetyl-D-glucosamine + 24 H+ + 24 UDP | cytoplasm | 2.7.8.- | AYS49_RS00330 | -
TECA5SI14: isotetradecanoyl-lipoteichoic acid synthesis (n=24), linked, N-acetylglucosamine substituted | Isotetradecanoyllipoteichoic acid (n=24), linked, unsubstituted + 24 UDP-N-acetyl-alpha-D-glucosamine(2-) <=> 24 H+ + Isotetradecanoyllipoteichoic acid (n=24), linked, N-acetyl-D-glucosamine + 24 UDP | cytoplasm | 2.7.8.- | AYS49_RS00330 | -
TECA5SI15: isopentadecanoyl-lipoteichoic acid synthesis (n=24), linked, N-acetylglucosamine substituted | Isopentadecanoyllipoteichoic acid (n=24), linked, unsubstituted + 24 UDP-N-acetyl-alpha-D-glucosamine(2-) <=> 24 H+ + Isopentadecanoyllipoteichoic acid (n=24), linked, N-acetyl-D-glucosamine + 24 UDP | cytoplasm | 2.7.8.- | AYS49_RS00330 | -
TECA5SI16: isohexadecanoyl-lipoteichoic acid synthesis (n=24), linked, N-acetylglucosamine substituted | Isohexadecanoyllipoteichoic acid (n=24), linked, unsubstituted + 24 UDP-N-acetyl-alpha-D-glucosamine(2-) <=> 24 H+ + Isohexadecanoyllipoteichoic acid (n=24), linked, N-acetyl-D-glucosamine + 24 UDP | cytoplasm | 2.7.8.- | AYS49_RS00330 | -
TECA5SI17: isoheptadecanoyl-lipoteichoic acid synthesis (n=24), linked, N-acetylglucosamine substituted | Isoheptadecanoyllipoteichoic acid (n=24), linked, unsubstituted + 24 UDP-N-acetyl-alpha-D-glucosamine(2-) <=> 24 H+ + Isoheptadecanoyllipoteichoic acid (n=24), linked, N-acetyl-D-glucosamine + 24 UDP | cytoplasm | 2.7.8.- | AYS49_RS00330 | -
UAPGR: UDP-N-acetylenolpyruvoylglucosamine reductase | H+ + NADPH + UDP-N-acetyl-3-O-(1-carboxyvinyl)-D-glucosamine => NADP+ + UDP-N-acetylmuramate | cytoplasm | 1.1.1.158 | WP_000890989.1 or AYS49_RS07120 | -
UAMAS: UDP-N-acetylmuramoyl-L-alanine synthetase | L-alanine + ATP + UDP-N-acetylmuramate => ADP + H+ + phosphate + UDP-N-acetylmuramoyl-L-alanine | cytoplasm | 6.3.2.8 | AYS49_RS03330 or WP_000897499.1 | -
UAMAGS: UDP-N-acetylmuramoyl-L-alanyl-D-glutamate synthetase | ATP + D-Glutamate + UDP-N-acetylmuramoyl-L-alanine => ADP + H+ + phosphate + UDP-N-acetylmuramoyl-L-alanyl-D-glutamate | cytoplasm | 6.3.2.9 | WP_000703499.1 or AYS49_RS02680 | -
AMAGLL: UDP-N-acetylmuramoyl-L-alanyl-D-glutamate:L-lysine ligase | ATP + L-lysine + UDP-N-acetylmuramoyl-L-alanyl-D-glutamate <=> ADP + H+ + phosphate + UDP-N-acetylmuramoyl-L-alanyl-alpha-D-glutamyl-L-lysine | cytoplasm | - | WP_000816529.1 or AYS49_RS04020 | -
UAAGDS: UDP-N-acetylmuramoyl-L-alanyl-D-glutamyl-meso-2,6-diaminopimelate synthetase | meso-2,6-Diaminoheptanedioate + ATP + UDP-N-acetylmuramoyl-L-alanyl-D-glutamate => ADP + H+ + phosphate + UDP-N-acetylmuramoyl-L-alanyl-D-gamma-glutamyl-meso-2,6-diaminopimelate | cytoplasm | 6.3.2.13 | AYS49_RS07670 | -
UGMDDS: UDP-N-acetylmuramoyl-L-alanyl-D-glutamyl-meso-2,6-diaminopimeloyl-D-alanyl-D-alanine synthetase | D-Alanyl-D-alanine + ATP + UDP-N-acetylmuramoyl-L-alanyl-D-gamma-glutamyl-meso-2,6-diaminopimelate => ADP + H+ + phosphate + UDP-N-acetylmuramoyl-L-alanyl-D-glutamyl-meso-2,6-diaminopimeloyl-D-alanyl-D-alanine | cytoplasm | 6.3.2.15 | - | -
PAPPT3: phospho-N-acetylmuramoyl-pentapeptide-transferase (meso-2,6-diaminopimelate) | Undecaprenyl phosphate + UDP-N-acetylmuramoyl-L-alanyl-D-glutamyl-meso-2,6-diaminopimeloyl-D-alanyl-D-alanine => Undecaprenyl-diphospho-N-acetylmuramoyl-L-alanyl-D-glutamyl-meso-2,6-diaminopimeloyl-D-alanyl-D-alanine + UMP | cytoplasm | 2.7.8.13 | AYS49_RS02675 or WP_000967159.1 | -
UAGPT3: UDP-N-acetylglucosamine-N-acetylmuramyl-(pentapeptide)pyrophosphoryl-undecaprenol N-acetylglucosamine transferase | UDP-N-acetyl-alpha-D-glucosamine(2-) + Undecaprenyl-diphospho-N-acetylmuramoyl-L-alanyl-D-glutamyl-meso-2,6-diaminopimeloyl-D-alanyl-D-alanine => H+ + Undecaprenyl-diphospho-N-acetylmuramoyl-(N-acetylglucosamine)-L-ala-D-glu-meso-2,6-diaminopimeloyl-D-ala-D-ala + UDP | cytoplasm | 2.4.1.227 | WP_000666658.1 or AYS49_RS05880 | -
GLNSP3: glutamine synthetase (uaagmda) | ATP + Ammonium + Undecaprenyl-diphospho-N-acetylmuramoyl-(N-acetylglucosamine)-L-ala-D-glu-meso-2,6-diaminopimeloyl-D-ala-D-ala => ADP + H+ + phosphate + Undecaprenyl-diphospho-N-acetylmuramoyl-(N-acetylglucosamine)-L-alanyl-D-glutaminyl-meso-2,6-diaminopimeloyl-D-alanyl-D-alanine | cytoplasm | 6.3.1.2 | AYS49_RS02760 | -
PEPGLY: Peptidoglycan subunit synthesis | Peptidoglycan polymer (n-1 subunits) + H+ + Undecaprenyl-diphospho-N-acetylmuramoyl-(N-acetylglucosamine)-L-ala-D-glu-meso-2,6-diaminopimeloyl-D-ala-D-ala => Peptidoglycan polymer (n subunits) + CO2 + Undecaprenyl diphosphate | cytoplasm | - | AYS49_RS03200 | -
UDCPDP: undecaprenyl-diphosphatase | H2O + Undecaprenyl diphosphate => H+ + phosphate + Undecaprenyl phosphate | cytoplasm | 3.6.1.27 | - | -
ACGAMT: UDP-N-acetylglucosamine:undecaprenylphosphate N-acetylglucosamine -1-phosphate transferase | UDP-N-acetyl-alpha-D-glucosamine(2-) + Undecaprenyl phosphate => UMP + Undecaprenyl diphospho N-acetyl-glucosamine | cytoplasm | 2.7.8.33 | AYS49_RS00330 | -
PAPPT2: phospho-N-acetylmuramoyl-pentapeptide-transferase (gamma-glutamate) | UDP-N-acetylmuramoyl-L-alanyl-gamma-D-glutamyl-L-lysyl-D-alanyl-D-alanine + Undecaprenyl phosphate => Undecaprenyl-diphospho-N-acetylmuramoyl-L-alanyl-gamma-D-glutamyl-L-lysyl-D-alanyl-D-alanine + UMP | cytoplasm | 2.7.8.13 | AYS49_RS02675 or WP_000967159.1 | -
UAGPT2: UDP-N-acetylglucosamine-N-acetylmuramyl-(pentapeptide)pyrophosphoryl-undecaprenol N-acetylglucosamine transferase | Undecaprenyl-diphospho-N-acetylmuramoyl-L-alanyl-gamma-D-glutamyl-L-lysyl-D-alanyl-D-alanine + UDP-N-acetyl-alpha-D-glucosamine(2-) => H+ + Undecaprenyl-diphospho-N-acetylmuramoyl-(N-acetylglucosamine)-L-alanyl-gamma-D-glutamyl-L-lysyl-D-alanyl-D-alanine + UDP | cytoplasm | 2.4.1.227 | AYS49_RS05880 or WP_000666658.1 | -
GLNSP2: glutamine synthetase (uaaGgla) | ATP + Ammonium + Undecaprenyl-diphospho-N-acetylmuramoyl-(N-acetylglucosamine)-L-alanyl-gamma-D-glutamyl-L-lysyl-D-alanyl-D-alanine => ADP + H+ + phosphate + Undecaprenyl-diphospho-N-acetylmuramoyl-(N-acetylglucosamine)-L-alanyl-D-isoglutaminyl-L-lysyl-D-alanyl-D-alanine | cytoplasm | 6.3.1.2 | AYS49_RS02760 | -
UDCPDPS: Undecaprenyl diphosphate synthase | Farnesyl diphosphate + 8 Isopentenyl diphosphate => 8 Diphosphate + Undecaprenyl diphosphate | cytoplasm | 2.5.1.31 | AYS49_RS06225 | -
URFGTT | 2-Octaprenyl-6-methoxy-1,4-benzoquinone + S-Adenosyl-L-methionine => 2-Octaprenyl-3-methyl-6-methoxy-1,4-benzoquinone + S-Adenosyl-L-homocysteine + H+ | cytoplasm | 2.1.1.- | 992095.3.1575_13.peg | -